One subsystem of iNpar (maureencarey/paradigm), a genome-scale metabolic model of an organism or community that the file does not name: 12 reactions and 2 genes.
The model file names no subsystems; reactions are grouped by the subsystem or pathway that their identifiers have in BiGG, VMH, KEGG or MetaCyc, so a group may be only a fragment of its pathway.

1. Glucose 6-phosphate dehydrogenase, EC 1.1.1.363, 1.1.1.49
   D-Glucose 6-phosphate + NADP+ => 6-phospho-D-glucono-1,5-lactone + H+ + NADPH  (cytoplasm)

2. 6-phosphogluconolactonase, EC 3.1.1.31
   6-phospho-D-glucono-1,5-lactone + H2O => 6-Phospho-D-gluconate + H+  (cytoplasm)

3. Phosphogluconate dehydrogenase, EC 1.1.1.351, 1.1.1.44
   6-Phospho-D-gluconate + NADP+ => CO2 + NADPH + D-Ribulose 5-phosphate  (cytoplasm)

4. Ribulose 5-phosphate 3-epimerase, EC 5.1.3.1
   D-Ribulose 5-phosphate => D-Xylulose 5-phosphate  (cytoplasm)

5. Transketolase, EC 2.2.1.1
   Alpha-D-Ribose 5-phosphate + D-Xylulose 5-phosphate => Glyceraldehyde 3-phosphate + Sedoheptulose 7-phosphate  (cytoplasm)

6. Transaldolase, EC 2.2.1.2
   Glyceraldehyde 3-phosphate + Sedoheptulose 7-phosphate => D-Erythrose 4-phosphate + D-Fructose 6-phosphate  (cytoplasm)
   Genes: NEQG_01398

7. Transketolase, EC 2.2.1.1
   D-Erythrose 4-phosphate + D-Xylulose 5-phosphate => D-Fructose 6-phosphate + Glyceraldehyde 3-phosphate  (cytoplasm)

8. Transaldolase, EC 2.2.1.2
   Glyceraldehyde 3-phosphate + Sedoheptulose 7-phosphate => D-Erythrose 4-phosphate + Beta-D-Fructose 6-phosphate  (cytoplasm)
   Genes: NEQG_01398

9. Phosphofructokinase (s7p), EC 2.7.1.11
   ATP + Sedoheptulose 7-phosphate => ADP + H+ + Sedoheptulose 1,7-bisphosphate  (cytoplasm)

10. Ribulose 5-Phosphate 3-Epimerase
   2 D-Ribulose 5-phosphate => 2 D-Xylulose 5-phosphate  (cytoplasm)

11. 6-Phosphogluconolactonase
   3 6-phospho-D-glucono-1,5-lactone + 3 H2O => 3 6-Phospho-D-gluconate + 3 H+  (cytoplasm)

12. Xylitol:NAD oxidoreductase Pentose and glucuronate interconversions EC:1.1.1.15, EC 1.1.1.10, 1.1.1.14
   NAD+ + Xylitol => H+ + NADH + L-Xylulose  (cytoplasm)
   Genes: NEQG_02065

Subsystem: Pentose phosphate pathway